aa_id (SysBioChalmers/nomenclature-toolbox): Alanine, aspartate and glutamate metabolism
Organism: an organism or community that the file does not name
10 reactions and 15 genes.
The model file names no subsystems; reactions are grouped by the subsystem or pathway that their identifiers have in BiGG, VMH, KEGG or MetaCyc, so a group may be only a fragment of its pathway.

1. N-(L-Argininosuccinate) arginie-lyase (rxn00802_c0), EC 4.3.2.1
   L-Argininosuccinate <=> Fumarate + L-Arginine  (cytosol)
   Genes: kb|g.84.peg.1258

2. L-Aspartate ammonia-lyase (rxn00347_c0), EC 3.5.1.38, 4.3.1.1
   L-Aspartate <=> Fumarate + NH3  (cytosol)
   Genes: kb|g.84.peg.613

3. L-Glutamate:ammonia ligase (ADP-forming) (rxn00187_c0), EC 6.3.1.2
   ATP + NH3 + L-Glutamate => H+ + ADP + Phosphate + L-Glutamine  (cytosol)
   Genes: kb|g.84.peg.1192

4. L-Glutamine:D-fructose-6-phosphate aminotransferase (hexose (rxn00555_c0), EC 2.6.1.16
   D-fructose-6-phosphate + L-Glutamine <=> L-Glutamate + D-Glucosamine phosphate  (cytosol)
   Genes: kb|g.84.peg.2004

5. L-Aspartate:2-oxoglutarate aminotransferase (rxn00260_c0), EC 2.6.1.1
   L-Aspartate + 2-Oxoglutarate <=> L-Glutamate + Oxaloacetate  (cytosol)
   Genes: kb|g.84.peg.1744 or kb|g.84.peg.1256 or kb|g.84.peg.1540 or kb|g.84.peg.2224

6. L-Glutamate:NADP+ oxidoreductase (transaminating) (rxn00085_c0), EC 1.4.1.13
   NADP + 2 L-Glutamate <=> H+ + NADPH + L-Glutamine + 2-Oxoglutarate  (cytosol)
   Genes: (kb|g.84.peg.1852) and (kb|g.84.peg.1735)

7. L-Glutamate:NADP+ oxidoreductase (deaminating) (rxn00184_c0), EC 1.4.1.3, 1.4.1.4
   H2O + NADP + L-Glutamate <=> H+ + NADPH + NH3 + 2-Oxoglutarate  (cytosol)
   Genes: kb|g.84.peg.936

8. L-aspartate:L-glutamine amido-ligase (AMP-forming) (rxn00416_c0), EC 6.3.5.4
   ATP + H2O + L-Aspartate + L-Glutamine => PPi + AMP + L-Glutamate + L-Asparagine  (cytosol)
   Genes: kb|g.84.peg.146 or kb|g.84.peg.1088

9. L-Asparagine amidohydrolase (rxn00342_c0), EC 3.5.1.1, 3.5.1.38
   H2O + L-Asparagine => L-Aspartate + NH3  (cytosol)
   Genes: kb|g.84.peg.1295

10. L-Citrulline:L-aspartate ligase (AMP-forming) (rxn01434_c0), EC 6.3.4.5
   ATP + L-Aspartate + Citrulline <=> PPi + L-Argininosuccinate + AMP  (cytosol)
   Genes: kb|g.84.peg.1385

Genes: kb|g.84.peg.1258, kb|g.84.peg.1192, kb|g.84.peg.2004, kb|g.84.peg.1744, kb|g.84.peg.1256, kb|g.84.peg.1540, kb|g.84.peg.2224, kb|g.84.peg.1385, kb|g.84.peg.1852, kb|g.84.peg.1735, kb|g.84.peg.936, kb|g.84.peg.613, kb|g.84.peg.146, kb|g.84.peg.1088, kb|g.84.peg.1295